AGORA2 Proteus mirabilis WGLW6: Phenylalanine metabolism
Organism: Proteus mirabilis WGLW6
12 reactions and 24 genes.
Reactions are grouped by the subsystem they have in other AGORA2 strains.

reaction | equation | compartment | EC | gene rule | PMID
3-deoxy-D-arabino-heptulosonate 7-phosphate synthetase | D-Erythrose 4-phosphate + H2O + Phosphoenolpyruvate → 2-Dehydro-3-deoxy-D-arabino-heptonate 7-phosphate + phosphate | cytoplasm | 4.1.2.15 | (HMPREF1311_RS02635 or HMPREF1311_RS06840 or HMPREF1311_RS01625) and HMPREF1311_RS15635 and unknown gene | -
3-dehydroquinate synthase | 2-Dehydro-3-deoxy-D-arabino-heptonate 7-phosphate → 3-Dehydroquinate + phosphate | cytoplasm | 4.2.3.4 | WP_004249857.1 or HMPREF1311_RS18585 | -
3-dehydroquinate dehydratase, irreversible | 3-Dehydroquinate → 3-Dehydroshikimate + H2O | cytoplasm | 4.2.1.10 | HMPREF1311_RS12105 or WP_004245332.1 | -
shikimate dehydrogenase | 3-Dehydroshikimate + H+ + NADPH ⇌ NADP+ + Shikimate | cytoplasm | 1.1.1.25 | HMPREF1311_RS17280 | -
shikimate kinase | ATP + Shikimate → ADP + H+ + Shikimate 5-phosphate | cytoplasm | 2.7.1.71 | 1125694.3.298_3.peg or 1125694.3.3688_1.peg | -
3-phosphoshikimate 1-carboxyvinyltransferase | Phosphoenolpyruvate + Shikimate 5-phosphate ⇌ 5-O-(1-Carboxyvinyl)-3-phosphoshikimate + phosphate | cytoplasm | 2.5.1.19 | 1125694.3.634.peg | -
chorismate synthase | 5-O-(1-Carboxyvinyl)-3-phosphoshikimate → chorismate + phosphate | cytoplasm | 4.2.3.5 | 1125694.3.1725_9.peg | -
chorismate mutase | chorismate → Prephenate | cytoplasm | 5.4.99.5 | 1125694.3.317_10_23.peg or 1125694.3.321_10_13.peg | -
L-arogenate:2-oxoglutarate aminotransferase | L-Arogenate + Oxaloacetate ⇌ L-aspartate + Prephenate | cytoplasm | 2.6.1.57 | 1125694.3.1217_21.peg or 1125694.3.1376_21.peg or 1125694.3.1408_19.peg or 1125694.3.2819_16.peg or 1125694.3.3578_21.peg or 1125694.3.581_20.peg or 1125694.3.693_21.peg | -
prephenate dehydratase | H+ + Prephenate → CO2 + H2O + keto-phenylpyruvate | cytoplasm | 4.2.1.51 | 1125694.3.321_10_13.peg | -
Phenylalanine Transaminase | 2-Oxoglutarate + L-phenylalanine ⇌ L-glutamate + keto-phenylpyruvate | cytoplasm | 2.6.1.1, 2.6.1.42, 2.6.1.5, 2.6.1.57, 2.6.1.58, 2.6.1.9 | 1125694.3.1217_21.peg or 1125694.3.1376_21.peg or 1125694.3.1408_19.peg or 1125694.3.2819_16.peg or 1125694.3.3578_21.peg or 1125694.3.581_20.peg or 1125694.3.693_21.peg | -
L-Phenylalanine Carboxy-Lyase | H+ + L-phenylalanine → CO2 + 2-phenylethanamine | cytoplasm | 4.1.1.28, 4.1.1.53 | HMPREF1311_RS17635 or WP_004246402.1 | -